Glycolysis/gluconeogenesis in Mycobacterium abscessus 6G 0212
Subsystem of AGORA2 Mycobacterium abscessus 6G 0212, a genome-scale metabolic model of Mycobacterium abscessus 6G 0212, version 2.01. It holds 23 reactions and 39 genes.
Reactions are grouped by the subsystem they have in other AGORA2 strains.

1. alcohol dehydrogenase (ethanol) (ALCD2x), EC 1.1.1.1, 1.1.1.71
   Ethanol + NAD+ <-> Acetaldehyde + H+ + NADH  (cytoplasm)
   Genes: HJ90_RS02125 or HJ90_RS03040 or HJ90_RS14535 or HJ90_RS14345 or HJ90_RS20005 or HJ90_RS07890 or HJ90_RS02955

2. Aldehyde Dehydrogenase (Acetaldehyde, NAD) (ALDD2x), EC 1.2.1.3, 1.2.1.5
   Acetaldehyde + H2O + NAD+ -> Acetate + 2 H+ + NADH  (cytoplasm)
   Genes: HJ90_RS20775 or HJ90_RS01905 or HJ90_RS10930 or HJ90_RS20060 or HJ90_RS18490 or HJ90_RS02510 or HJ90_RS04240 or HJ90_RS10365

3. Acetyl Coenzyme A Synthetase (ACS), EC 6.2.1.1
   Acetate + ATP + CoA -> Acetyl-CoA + AMP + Diphosphate  (cytoplasm)
   Genes: HJ90_RS22760

4. pyruvate dehydrogenase (dihydrolipoamide) reversible (PDHbr), EC 2.3.1.12
   S-Acetyldihydrolipoamide + CoA <-> Acetyl-CoA + dihydrolipoamide  (cytoplasm)
   Genes: HJ90_RS07030

5. pyruvate dehydrogenase (dihydrolipoamide dehydrogenase) (PDHc), EC 1.8.1.4
   dihydrolipoamide + NAD+ -> H+ + lipoamide + NADH  (cytoplasm)
   Genes: HJ90_RS20440 or HJ90_RS04285 or HJ90_RS06620

6. Enolase (ENO), EC 4.2.1.11
   D-Glycerate 2-phosphate <-> H2O + Phosphoenolpyruvate  (cytoplasm)
   Genes: 1001739.3.1214_3.peg or 1001739.3.264_3.peg

7. Pyruvate Kinase (PYK), EC 2.7.1.40
   ADP + H+ + Phosphoenolpyruvate -> ATP + Pyruvate  (cytoplasm)
   Genes: 1001739.3.2688_36.peg

8. glucose-1-phosphate adenylyltransferase (GLGC), EC 2.7.7.27
   ATP + D-Glucose 1-phosphate + H+ -> ADP alpha-D-glucoside(2-) + Diphosphate  (cytoplasm)
   Genes: HJ90_RS17840 and unknown gene

9. Phosphoenolpyruvate Carboxykinase (GTP) (PEPCK), EC 4.1.1.32
   GTP + Oxaloacetate -> CO2 + GDP + Phosphoenolpyruvate  (cytoplasm)
   Genes: 1001739.3.2614_21.peg or 1001739.3.4591_21.peg

10. Phosphofructokinase (PFK_2), EC 2.7.1.11
   ATP + D-Tagatose 6-phosphate -> ADP + H+ + D-Tagatose 1,6-biphosphate  (cytoplasm)
   Genes: HJ90_RS08220

11. Phosphoglycerate Mutase (PGM), EC 5.4.2.1, 5.4.2.11, 5.4.2.12
   D-Glycerate 2-phosphate <-> 3-Phospho-D-glycerate  (cytoplasm)
   Genes: 1001739.3.2159_33.peg or 1001739.3.4131_33.peg

12. Phosphoglycerate Kinase (PGK), EC 2.7.2.3
   3-Phospho-D-glycerate + ATP <-> 3-Phospho-D-glyceroyl phosphate + ADP  (cytoplasm)
   Genes: 1001739.3.2830_30.peg

13. Acylphosphatase (ACYP), EC 3.6.1.7
   3-Phospho-D-glyceroyl phosphate + H2O -> 3-Phospho-D-glycerate + H+ + phosphate  (cytoplasm)
   Genes: HJ90_RS26010

14. Glyceraldehyde-3-Phosphate Dehydrogenase (GAPD), EC 1.2.1.12, 1.2.1.59
   Glyceraldehyde 3-phosphate + NAD+ + phosphate <-> 3-Phospho-D-glyceroyl phosphate + H+ + NADH  (cytoplasm)
   Genes: 1001739.3.2831_11.peg

15. Phosphoglucomutase (PGMT), EC 5.4.2.2, 5.4.2.5, 5.4.2.8
   D-Glucose 1-phosphate <-> D-Glucose 6-phosphate  (cytoplasm)
   Genes: HJ90_RS07635

16. alpha-D-Glucose 6-phosphate ketol-isomerase (G6PI), EC 5.3.1.9
   D-Glucose 6-phosphate <-> beta-D-glucose 6-phosphate  (cytoplasm)
   Genes: HJ90_RS19665

17. beta-D-Glucose 6-phosphate ketol-isomerase (G6PI3), EC 5.3.1.9
   beta-D-glucose 6-phosphate <-> D-Fructose 6-phosphate  (cytoplasm)
   Genes: HJ90_RS19665

18. Phosphofructokinase (PFK), EC 2.7.1.11
   ATP + D-Fructose 6-phosphate -> ADP + D-Fructose 1,6-bisphosphate + H+  (cytoplasm)
   Genes: 1001739.3.3401_22.peg

19. Fructose-Bisphosphate Aldolase (FBA), EC 4.1.2.13
   D-Fructose 1,6-bisphosphate <-> Dihydroxyacetone phosphate + Glyceraldehyde 3-phosphate  (cytoplasm)
   Genes: 1001739.3.4337_5.peg

20. Triose-Phosphate Isomerase (TPI), EC 5.3.1.1
   Dihydroxyacetone phosphate <-> Glyceraldehyde 3-phosphate  (cytoplasm)
   Genes: 1001739.3.2829_45.peg

21. Fructose-Bisphosphatase (FBP), EC 3.1.3.11
   D-Fructose 1,6-bisphosphate + H2O -> D-Fructose 6-phosphate + phosphate  (cytoplasm)
   Genes: 1001739.3.1301_10.peg

22. Glucose-6-Phosphate Isomerase (PGI), EC 5.3.1.9
   D-Glucose 6-phosphate <-> D-Fructose 6-phosphate  (cytoplasm)
   Genes: 1001739.3.1022_27.peg

23. D-Glyceraldehyde:NAD+ Oxidoreductase Ec:1.2.1.3 (r0392)
   D-Glyceraldehyde + H2O + NAD+ <-> D-glycerate + 2 H+ + NADH  (cytoplasm)
   Genes: HJ90_RS10365 or HJ90_RS04240 or HJ90_RS18490 or HJ90_RS20060 or HJ90_RS10930 or HJ90_RS01905 or HJ90_RS20775 or HJ90_RS02510

Genes: HJ90_RS22760, HJ90_RS26010, HJ90_RS02125, HJ90_RS03040, HJ90_RS14535, HJ90_RS14345, HJ90_RS20005, HJ90_RS07890, HJ90_RS02955, HJ90_RS20775, HJ90_RS01905, HJ90_RS10930, HJ90_RS20060, HJ90_RS18490, HJ90_RS02510, HJ90_RS04240, HJ90_RS10365, 1001739.3.1214_3.peg, 1001739.3.264_3.peg, 1001739.3.4337_5.peg, 1001739.3.1301_10.peg, HJ90_RS19665, 1001739.3.2831_11.peg, HJ90_RS17840, HJ90_RS07030, HJ90_RS20440, HJ90_RS04285, HJ90_RS06620, 1001739.3.2614_21.peg, 1001739.3.4591_21.peg, 1001739.3.3401_22.peg, HJ90_RS08220, 1001739.3.1022_27.peg, 1001739.3.2830_30.peg, 1001739.3.2159_33.peg, 1001739.3.4131_33.peg, HJ90_RS07635, 1001739.3.2688_36.peg, 1001739.3.2829_45.peg